plasmalogen biosynthesis I (aerobic) in Isoalcanivorax pacificus
Subsystem of Alcanivorax-pacificus (paromita98/RECONSTRUCTION-OF-GENOME-SCALE-METABOLIC-MODEL), a genome-scale metabolic model of Isoalcanivorax pacificus. It holds 48 reactions and 1 gene.

reaction | equation | compartment | EC | gene rule | PMID
rxn02410_c0: 1-Palmitoylglycerol-3-phosphate:NADP+ oxidoreductase | NADP + 1-Palmitoylglycerol 3-phosphate <=> NADPH + Palmitoylglycerone phosphate | cytosol | 1.1.1.101 | - | -
rxn04376_c0: 3-sn-phosphatidate phosphohydrolase | H2O + Sphinganine 1-phosphate => Phosphate + Sphinganine | cytosol | 3.1.3.4 | - | -
rxn04377_c0: 3-sn-phosphatidate phosphohydrolase | H2O + Sphingosine 1-phosphate => Phosphate + H+ + Sphingoid | cytosol | 3.1.3.4 | - | -
rxn04378_c0: 3-sn-phosphatidate phosphohydrolase | H2O + Ceramide phosphate => Phosphate + H+ + Ceramide | cytosol | 3.1.3.4 | - | -
rxn05919_c0: Acyl-CoA:glycerone-phosphate O-acyltransferase | Glycerone-phosphate + Acyl-CoA => CoA + Acylglycerone phosphate | cytosol | 2.3.1.42 | - | -
rxn06079_c0: Phosphatidylglycerol cholinephosphohydrolase | H2O + Phosphatidylglycerol => H+ + Glycerol-3-phosphate + 1,2-Diacyl-sn-glycerol | cytosol | 3.1.4.3 | - | -
rxn05971_c0: CDP-choline:1,2-diacyl-sn-glycerol cholinephosphotransferase | 1,2-Diacyl-sn-glycerol + CDPcholine => H+ + CMP + Lecithin | cytosol | 2.7.8.2, 2.7.8.16 | - | -
rxn05964_c0: Phosphatidylcholine cholinephosphohydrolase | H2O + Lecithin => H+ + Phosphocholine + 1,2-Diacyl-sn-glycerol | cytosol | 3.1.4.3 | - | -
rxn06812_c0: CMP-N-trimethyl-2-aminoethylphosphonate:1,2-diacylglycerol cholinephosphotransferase | 1,2-Diacyl-sn-glycerol + CMP-2-trimethylaminoethylphosphonate <=> H+ + CMP + Diacylglyceryl-2-trimethylaminoethylphosphonate | cytosol | 2.7.8.2, 2.7.8.16 | - | -
rxn06087_c0: Phosphatidylethanolamine ethanolaminephosphohydrolase | H2O + Phosphatidylethanolamine => 1,2-Diacyl-sn-glycerol + Phosphoethanolamine | cytosol | 3.1.4.3 | - | -
rxn06141_c0: Acyl-CoA:2-acyl-sn-glycerol-3-phosphate O-acyltransferase | Acyl-CoA + 2-Acyl-sn-glycerol 3-phosphate => H+ + CoA + 1,2-diacyl-sn-glycerol 3-phosphate | cytosol | 2.3.1.51 | NZ_CP004387_1_8417_7716 | -
rxn06138_c0: 1,2-Diacyl-sn-glycerol 3-phosphate phosphohydrolase | H2O + 1,2-diacyl-sn-glycerol 3-phosphate => Phosphate + H+ + 1,2-Diacyl-sn-glycerol | cytosol | 3.1.3.4 | - | -
rxn06362_c0: 1-Phosphatidyl-D-myo-inositol inositolphosphohydrolase | H2O + 1-Phosphatidyl-myo-inositol => H+ + 1,2-Diacyl-sn-glycerol + Inositol 1-phosphate | cytosol | 3.1.4.3 | - | -
rxn06610_c0: 1-Alkyl-2-acyl-sn-glycero-3-phosphate phosphohydrolase | H2O + 2-Acyl-1-alkyl-sn-glycero-3-phosphate => Phosphate + H+ + 1-Alkyl-2-acylglycerol | cytosol | 3.1.3.4 | - | -
rxn07266_c0: rxn07266 | CDPcholine + 1-Alkyl-2-acylglycerol <=> H+ + CMP + 1-Radyl-2-acyl-sn-glycero-3-phosphocholine | cytosol | 2.7.8.2, 2.7.8.16 | - | -
rxn06652_c0: CDP-choline:1-alkyl-2-acetylglycerol cholinephosphotransferase | CDPcholine + 1-Alkyl-2-acetyl-sn-glycerol <=> H+ + CMP + 2-Acetyl-1-alkyl-sn-glycero-3-phosphocholine | cytosol | 2.7.8.2, 2.7.8.16 | - | -
rxn06663_c0: rxn06663 | NADP + 1-Alkyl-sn-glycero-3-phosphate <=> H+ + NADPH + O-Alkylglycerone phosphate | cytosol | 1.1.1.101 | - | -
rxn07258_c0: Plasmenylethanolamine ethanolamine phosphohydrolase | H2O + Plasmenylethanolamine => Phosphoethanolamine + 1-Alkenyl-2-acylglycerol | cytosol | 3.1.4.3 | - | -
rxn08083_c0: 1-tetradecanoyl-sn-glycerol 3-phosphate O-acyltransferase (n-C12:0) | H+ + Dodecanoyl-ACP + 1-dodecanoyl-sn-glycerol 3-phosphate => ACP + 1,2-didodecanoyl-sn-glycerol 3-phosphate | cytosol | 2.3.1.51 | NZ_CP004387_1_8417_7716 | -
rxn08084_c0: 1-tetradecanoyl-sn-glycerol 3-phosphate O-acyltransferase (n-C14:0) | H+ + Myristoyl-ACP + 1-tetradecanoyl-sn-glycerol 3-phosphate <=> ACP + 1,2-ditetradecanoyl-sn-glycerol 3-phosphate | cytosol | 2.3.1.51 | NZ_CP004387_1_8417_7716 | -
rxn09063_c0: Phosphatidate phosphatase (n-C14:0) | H2O + 1,2-ditetradecanoyl-sn-glycerol 3-phosphate => Phosphate + H+ + 1,2-Diacyl-sn-glycerol ditetradecanoyl | cytosol | 3.1.3.4 | - | -
rxn09062_c0: Phosphatidate phosphatase (n-C12:0) | H2O + 1,2-didodecanoyl-sn-glycerol 3-phosphate => Phosphate + H+ + 1,2-Diacyl-sn-glycerol didodecanoyl | cytosol | 3.1.3.4 | - | -
rxn08085_c0: 1-tetradec-7-enoyl-sn-glycerol 3-phosphate O-acyltransferase (n-C14:1) | Tetradecenoyl-ACP + 1-tetradec-7-enoyl-sn-glycerol 3-phosphate => ACP + 1,2-ditetradec-7-enoyl-sn-glycerol 3-phosphate | cytosol | 2.3.1.51 | NZ_CP004387_1_8417_7716 | -
rxn09064_c0: Phosphatidate phosphatase (n-C14:1) | H2O + 1,2-ditetradec-7-enoyl-sn-glycerol 3-phosphate => Phosphate + H+ + 1,2-Diacyl-sn-glycerol ditetradec-7-enoyl | cytosol | 3.1.3.4 | - | -
rxn08086_c0: 1-hexadecanoyl-sn-glycerol 3-phosphate O-acyltransferase (n-C16:0) | Palmitoyl-ACP + 1-hexadecanoyl-sn-glycerol 3-phosphate => ACP + 1,2-dihexadecanoyl-sn-glycerol 3-phosphate | cytosol | 2.3.1.51 | NZ_CP004387_1_8417_7716 | -
rxn09065_c0: Phosphatidate phosphatase (n-C16:0) | H2O + 1,2-dihexadecanoyl-sn-glycerol 3-phosphate => Phosphate + H+ + 1,2-Diacyl-sn-glycerol dihexadecanoyl | cytosol | 3.1.3.4 | - | -
rxn08087_c0: 1-hexadec-7-enoyl-sn-glycerol 3-phosphate O-acyltransferase (n-C16:1) | Hexadecenoyl-ACP + 1-hexadec-9-enoyl-sn-glycerol 3-phosphate => ACP + 1,2-dihexadec-9-enoyl-sn-glycerol 3-phosphate | cytosol | 2.3.1.51 | NZ_CP004387_1_8417_7716 | -
rxn09066_c0: Phosphatidate phosphatase (n-C16:1) | H2O + 1,2-dihexadec-9-enoyl-sn-glycerol 3-phosphate => Phosphate + H+ + 1,2-Diacyl-sn-glycerol dihexadec-9-enoyl | cytosol | 3.1.3.4 | - | -
rxn08088_c0: 1-octadecanoyl-sn-glycerol 3-phosphate O-acyltransferase (n-C18:0) | H+ + Octadecanoyl-ACP + 1-octadecanoyl-sn-glycerol 3-phosphate => ACP + 1,2-dioctadecanoyl-sn-glycerol 3-phosphate | cytosol | 2.3.1.51 | NZ_CP004387_1_8417_7716 | -
rxn09067_c0: Phosphatidate phosphatase (n-C18:0) | H2O + 1,2-dioctadecanoyl-sn-glycerol 3-phosphate => Phosphate + H+ + 1,2-Diacyl-sn-glycerol dioctadecanoyl | cytosol | 3.1.3.4 | - | -
rxn08089_c0: 1-octadec-7-enoyl-sn-glycerol 3-phosphate O-acyltransferase (n-C18:1) | Octadecenoyl-ACP + 1-octadec-11-enoyl-sn-glycerol 3-phosphate => ACP + 1,2-dioctadec-11-enoyl-sn-glycerol 3-phosphate | cytosol | 2.3.1.51 | NZ_CP004387_1_8417_7716 | -
rxn09068_c0: Phosphatidate phosphatase (n-C18:1) | H2O + 1,2-dioctadec-11-enoyl-sn-glycerol 3-phosphate => Phosphate + H+ + 1,2-Diacyl-sn-glycerol dioctadec-11-enoyl | cytosol | 3.1.3.4 | - | -
rxn10211_c0: palmitoyl-1-acylglycerol-3-phosphate O-acyltransferase | Palmitoyl-CoA + 1-hexadecanoyl-sn-glycerol 3-phosphate => CoA + 1,2-dihexadecanoyl-sn-glycerol 3-phosphate | cytosol | 2.3.1.51 | NZ_CP004387_1_8417_7716 | -
rxn10212_c0: myristoyl-1-acylglycerol-3-phosphate O-acyltransferase | H+ + Myristoyl-CoA + 1-tetradecanoyl-sn-glycerol 3-phosphate => CoA + 1,2-ditetradecanoyl-sn-glycerol 3-phosphate | cytosol | 2.3.1.51 | NZ_CP004387_1_8417_7716 | -
rxn10213_c0: stearoyl-1-acylglycerol-3-phosphate O-acyltransferase | H+ + strcoa + 1-octadecanoyl-sn-glycerol 3-phosphate => CoA + 1,2-dioctadecanoyl-sn-glycerol 3-phosphate | cytosol | 2.3.1.51 | NZ_CP004387_1_8417_7716 | -
rxn10214_c0: isoheptadecanoyl-1-acylglycerol-3-phosphate O-acyltransferase | fa11coa + 1-isoheptadecanoyl-sn-glycerol 3-phosphate => H+ + CoA + 1,2-diisoheptadecanoyl-sn-glycerol 3-phosphate | cytosol | 2.3.1.51 | NZ_CP004387_1_8417_7716 | -
rxn10238_c0: isoheptadecanoyl-phosphatidic acid phosphatase | H2O + 1,2-diisoheptadecanoyl-sn-glycerol 3-phosphate => Phosphate + H+ + 1,2-Diisoheptadecanoyl-sn-glycerol | cytosol | 3.1.3.4 | - | -
rxn10215_c0: anteisoheptadecanoyl-1-acylglycerol-3-phosphate O-acyltransferase | fa12coa + 1-anteisoheptadecanoyl-sn-glycerol 3-phosphate => H+ + CoA + 1,2-dianteisoheptadecanoyl-sn-glycerol 3-phosphate | cytosol | 2.3.1.51 | NZ_CP004387_1_8417_7716 | -
rxn10239_c0: anteisoheptadecanoyl-phosphatidic acid phosphatase | H2O + 1,2-dianteisoheptadecanoyl-sn-glycerol 3-phosphate => Phosphate + H+ + 1,2-Dianteisoheptadecanoyl-sn-glycerol | cytosol | 3.1.3.4 | - | -
rxn10216_c0: isotetradecanoyl-1-acylglycerol-3-phosphate O-acyltransferase | fa1coa + 1-isotetradecanoyl-sn-glycerol 3-phosphate => H+ + CoA + 1,2-diisotetradecanoyl-sn-glycerol 3-phosphate | cytosol | 2.3.1.51 | NZ_CP004387_1_8417_7716 | -
rxn10240_c0: isotetradecanoyl-phosphatidic acid phosphatase | H2O + 1,2-diisotetradecanoyl-sn-glycerol 3-phosphate => Phosphate + H+ + 1,2-Diisotetradecanoyl-sn-glycerol | cytosol | 3.1.3.4 | - | -
rxn10217_c0: isopentadecanoyl-1-acylglycerol-3-phosphate O-acyltransferase | fa3coa + 1-isopentadecanoyl-sn-glycerol 3-phosphate => H+ + CoA + 1,2-diisopentadecanoyl-sn-glycerol 3-phosphate | cytosol | 2.3.1.51 | NZ_CP004387_1_8417_7716 | -
rxn10241_c0: isopentadecanoyl-phosphatidic acid phosphatase | H2O + 1,2-diisopentadecanoyl-sn-glycerol 3-phosphate => Phosphate + H+ + 1,2-Diisopentadecanoyl-sn-glycerol | cytosol | 3.1.3.4 | - | -
rxn10218_c0: anteisopentadecanoyl-1-acylglycerol-3-phosphate O-acyltransferase | fa4coa + 1-anteisopentadecanoyl-sn-glycerol 3-phosphate => H+ + CoA + 1,2-dianteisopentadecanoyl-sn-glycerol 3-phosphate | cytosol | 2.3.1.51 | NZ_CP004387_1_8417_7716 | -
rxn10242_c0: anteisopentadecanoyl-phosphatidic acid phosphatase | H2O + 1,2-dianteisopentadecanoyl-sn-glycerol 3-phosphate => Phosphate + H+ + 1,2-Dianteisopentadecanoyl-sn-glycerol | cytosol | 3.1.3.4 | - | -
rxn10219_c0: isohexadecanoyl-1-acylglycerol-3-phosphate O-acyltransferase | fa6coa + 1-isohexadecanoyl-sn-glycerol 3-phosphate => H+ + CoA + 1,2-diisohexadecanoyl-sn-glycerol 3-phosphate | cytosol | 2.3.1.51 | NZ_CP004387_1_8417_7716 | -
rxn10243_c0: isohexadecanoyl-phosphatidic acid phosphatase | H2O + 1,2-diisohexadecanoyl-sn-glycerol 3-phosphate => Phosphate + H+ + 1,2-Diisohexadecanoyl-sn-glycerol | cytosol | 3.1.3.4 | - | -
rxn20572_c0: phosphatidate phosphatase | H2O + (2R)-2,3-bis(hexadecanoyloxy)propyl phosphate => Phosphate + (2S)-3-hydroxypropane-1,2-diyl dihexadecanoate | cytosol | 3.1.3.4 | - | -